Cardiolipin Biosynthesis CL(22:5(4Z,7Z,10Z,13Z,16Z)/18:2(9Z,12Z)/14:0/18:2(9Z,12Z)) (SMP0243233)

Organism: Homo sapiens
Category: Metabolite Pathway / Metabolic

Reactions among these elements:
1. Dihydroxyacetone phosphate + NADH => Glycerol 3-phosphate + NAD; catalyst: Glycerol-3-phosphate dehydrogenase [NAD(+)], cytoplasmic (GPD1)
2. Osbondoyl-CoA + Glycerol 3-phosphate => Coenzyme A + LysoPA(22:5(4Z,7Z,10Z,13Z,16Z)/0:0); catalyst: Glycerol-3-phosphate acyltransferase (GPAM)
3. LysoPA(22:5(4Z,7Z,10Z,13Z,16Z)/0:0) + Linoleoyl-CoA => PA(22:5(4Z,7Z,10Z,13Z,16Z)/18:2(9Z,12Z)) + Coenzyme A; catalyst: 1-Acyl-sn-glycerol-3-phosphate acyltransferase epsilon (AGPAT5)
4. Cytidine triphosphate + PA(22:5(4Z,7Z,10Z,13Z,16Z)/18:2(9Z,12Z)) => Pyrophosphate + CDP-DG(22:5(4Z,7Z,10Z,13Z,16Z)/18:2(9Z,12Z)); catalyst: Phosphatidate cytidylyltransferase 2 (CDS2)
5. CDP-DG(22:5(4Z,7Z,10Z,13Z,16Z)/18:2(9Z,12Z)) + Glycerol 3-phosphate => PGP(22:5(4Z,7Z,10Z,13Z,16Z)/18:2(9Z,12Z)) + Cytidine monophosphate; catalyst: CDP-diacylglycerol--glycerol-3-phosphate 3-phosphatidyltransferase, mitochondrial (PGS1)

Proteins:
Glycerol-3-phosphate dehydrogenase [NAD(+)], cytoplasmic (GPD1, P21695); 1-Acyl-sn-glycerol-3-phosphate acyltransferase epsilon (AGPAT5, Q9NUQ2); Phosphatidate cytidylyltransferase 2 (CDS2, O95674); CDP-diacylglycerol--glycerol-3-phosphate 3-phosphatidyltransferase, mitochondrial (PGS1, Q32NB8); Phosphatidylglycerophosphatase and protein-tyrosine phosphatase 1 (PTPMT1, Q8WUK0); Cardiolipin synthase (CRLS1, Q9UJA2); Glycerol-3-phosphate acyltransferase

Genes in the diagram:
GPAM

Metabolites:
CDP-DG(14:0/18:2(9Z,12Z)); CDP-DG(22:5(4Z,7Z,10Z,13Z,16Z)/18:2(9Z,12Z)); Coenzyme A; Cytidine monophosphate; Cytidine triphosphate; Dihydroxyacetone phosphate; Glycerol 3-phosphate; Hydrogen Ion; Linoleoyl-CoA; LysoPA(22:5(4Z,7Z,10Z,13Z,16Z)/0:0); NAD; NADH; Osbondoyl-CoA; PA(22:5(4Z,7Z,10Z,13Z,16Z)/18:2(9Z,12Z)); PG(16:0/16:0); PGP(22:5(4Z,7Z,10Z,13Z,16Z)/18:2(9Z,12Z)); Phosphate; Pyrophosphate; Water

Summary:
Cardiolipin (CL) is an important component of the inner mitochondrial membrane where it constitutes about 20% of the total lipid composition. It is essential for the optimal function of numerous enzymes that are involved in mitochondrial energy metabolism (Wikipedia). Cardiolipin biosynthesis occurs mainly in the mitochondria, but there also exists an alternative synthesis route for CDP-diacylglycerol that takes place in the endoplasmic reticulum. This second route may supplement this pathway. All membrane-localized enzymes are coloured dark green in the image. First, dihydroxyacetone phosphate (or glycerone phosphate) from glycolysis is used by the cytosolic enzyme glycerol-3-phosphate dehydrogenase [NAD(+)] to synthesize sn-glycerol 3-phosphate. Second, the mitochondrial outer membrane enzyme glycerol-3-phosphate acyltransferase esterifies an acyl-group to the sn-1 position of sn-glycerol 3-phosphate to form 1-acyl-sn-glycerol 3-phosphate (lysophosphatidic acid or LPA). Third, the enzyme 1-acyl-sn-glycerol-3-phosphate acyltransferase converts LPA into phosphatidic acid (PA or 1,2-diacyl-sn-glycerol 3-phosphate) by esterifying an acyl-group to the sn-2 position of the glycerol backbone. PA is then transferred to the inner mitochondrial membrane to continue cardiolipin synthesis. Fourth, magnesium-dependent phosphatidate cytidylyltransferase catalyzes the conversion of PA into CDP-diacylglycerol. Fifth, CDP-diacylglycerol--glycerol-3-phosphate 3-phosphatidyltransferase synthesizes phosphatidylglycerophosphate (PGP). Sixth, phosphatidylglycerophosphatase and protein-tyrosine phosphatase dephosphorylates PGP to form phosphatidylglycerol (PG). Last, cardiolipin synthase catalyzes the synthesis of cardiolipin by transferring a phosphatidyl group from a second CDP-diacylglycerol to PG. It requires a divalent metal cation cofactor.

References:
PMID 16678169, PMID 21173190, PMID 22409430, PMID 18238778, PMID 24549054, PMID 7772607, PMID 14702039, PMID 17974005